blankName (saracardoso/Metabolic_Models): Tricarboxylic acid cycle and glyoxylate/dicarboxylate metabolism
Organism: Homo sapiens
47 reactions and 53 genes.

1. MAR04111, EC 1.1.1.42
   H+ + oxalosuccinate => AKG + CO2  (cytosol)
   Genes: IDH1 or IDH2
   Evidence: PMID 16489927, 9866202

2. MAR04112, EC 1.1.1.42
   H+ + oxalosuccinate => AKG + CO2  (mitochondria)
   Genes: IDH1 or IDH2
   Evidence: PMID 16489927, 9866202

3. MAR04209, EC 1.2.4.2
   AKG + H+ + thiamin-PP => 3-carboxy-1-hydroxypropyl-ThPP + CO2  (mitochondria)
   Genes: OGDH or DHTKD1 or OGDHL
   Evidence: PMID 10676873, 3207422 Closed in the default model.

4. MAR06413, EC 1.2.4.2
   3-carboxy-1-hydroxypropyl-ThPP + lipoamide => S-succinyldihydrolipoamide + thiamin-PP  (mitochondria)
   Genes: OGDH or DHTKD1 or OGDHL
   Evidence: PMID 10676873 Closed in the default model.

5. MAR06414, EC 2.3.1.61
   CoA + S-succinyldihydrolipoamide => dihydrolipoamide + succinyl-CoA  (mitochondria)
   Genes: DLST
   Evidence: PMID 8076640, 9620315 Closed in the default model.

6. MAR03787, EC 2.8.3.5
   acetoacetate + succinyl-CoA => acetoacetyl-CoA + succinate  (mitochondria)
   Genes: OXCT1 or OXCT2
   Evidence: PMID 8751852 Closed in the default model.

7. MAR04147, EC 6.2.1.4
   CoA + GTP + succinate <=> GDP + Pi + succinyl-CoA  (mitochondria)
   Genes: (SUCLG1 and SUCLG2) or (SUCLA2 and SUCLG1)
   Evidence: PMID 2943604, 3422742, 3956747, 9765291

8. MAR04152, EC 6.2.1.5
   ADP + Pi + succinyl-CoA <=> ATP + CoA + succinate  (mitochondria)
   Genes: (SUCLG1 and SUCLG2) or (SUCLA2 and SUCLG1)
   Evidence: PMID 2943604, 3956747, 9765291

9. MAR04652, EC 1.3.5.1
   fumarate + ubiquinol <=> succinate + ubiquinone  (mitochondria)
   Genes: SDHA and SDHB and SDHC and SDHD
   Evidence: PMID 2843227

10. MAR05297, EC 1.2.4.2
   AKG + CoA + NAD+ => CO2 + NADH + succinyl-CoA  (mitochondria)
   Genes: DLD and OGDH and DLST
   Evidence: PMID 18004749, 18206986, 3207422 Closed in the default model.

11. MAR06411, EC 1.2.4.2
   AKG + H+ + lipoamide => CO2 + S-succinyldihydrolipoamide  (mitochondria)
   Genes: OGDH or DHTKD1 or OGDHL
   Evidence: PMID 10676873 Closed in the default model.

12. MAR04113, EC 1.1.1.42
   H+ + oxalosuccinate => AKG + CO2  (peroxisome)
   Genes: IDH1 or IDH2
   Evidence: PMID 16489927, 9866202

13. MAR04149, EC 2.3.3.8
   ATP + citrate + CoA => acetyl-CoA + ADP + OAA + Pi  (cytosol)
   Genes: ACLY
   Evidence: PMID 1371749, 7417478 Closed in the default model.

14. MAR04139, EC 1.1.1.37
   H+ + NADH + OAA => malate + NAD+  (cytosol)
   Genes: MDH1 or MDH1B
   Evidence: PMID 6625603, 7305925 Closed in the default model.

15. MAR04408, EC 4.2.1.2
   fumarate + H2O <=> malate  (cytosol)
   Genes: FH
   Evidence: PMID 7287666

16. MAR04410, EC 4.2.1.2
   fumarate + H2O <=> malate  (mitochondria)
   Genes: FH
   Evidence: PMID 7287666

17. MAR04141, EC 1.1.1.37
   H+ + NADH + OAA <=> malate + NAD+  (mitochondria)
   Genes: MDH2
   Evidence: PMID 6625603, 7305925

18. MAR04454, EC 4.2.1.3
   citrate => isocitrate  (cytosol)
   Genes: ACO1 or IREB2
   Evidence: PMID 15263083, 16511074 Closed in the default model.

19. MAR00710, EC 1.1.1.42
   isocitrate + NADP+ => AKG + CO2 + NADPH  (cytosol)
   Genes: IDH1 or IDH2
   Evidence: PMID 10521434, 15173171

20. MAR04585, EC 1.1.1.42
   H+ + NADPH + oxalosuccinate <=> isocitrate + NADP+  (cytosol)
   Genes: IDH1 or IDH2
   Evidence: PMID 10521434, 16489927, 9866202

21. MAR04458, EC 4.2.1.3
   cis-aconitate + H2O => citrate  (mitochondria)
   Genes: ACO2 or ACO1
   Evidence: PMID 15263083, 16511074 Closed in the default model.

22. MAR04145, EC 2.3.3.1, 2.3.3.3
   citrate + CoA + H+ <=> acetyl-CoA + H2O + OAA  (mitochondria)
   Genes: CS
   Evidence: PMID 12549038

23. MAR04456, EC 4.2.1.3
   citrate <=> isocitrate  (mitochondria)
   Genes: ACO2 or ACO1
   Evidence: PMID 15263083, 16511074

24. MAR03957, EC 1.1.1.41
   isocitrate + NAD+ => AKG + CO2 + NADH  (mitochondria)
   Genes: IDH3G or IDH3B or IDH3A

25. MAR03958, EC 1.1.1.42
   isocitrate + NADP+ => AKG + CO2 + NADPH  (mitochondria)
   Genes: IDH1 or IDH2

26. MAR04586, EC 1.1.1.42
   H+ + NADPH + oxalosuccinate <=> isocitrate + NADP+  (mitochondria)
   Genes: IDH1 or IDH2
   Evidence: PMID 10521434, 16489927, 9866202

27. MAR04588, EC 1.1.1.42
   H+ + NADH + oxalosuccinate <=> isocitrate + NAD+  (mitochondria)
   Genes: IDH1 or IDH2
   Evidence: PMID 10521434, 16489927, 18484410, 9866202

28. MAR05294, EC 4.1.-.-
   citrate => acetate + OAA  (mitochondria)
   Genes: CLYBL
   Evidence: PMID 11741334 Closed in the default model.

29. MAR04465, EC 1.1.1.79, 1.1.1.81
   H+ + hydroxypyruvate + NADPH => glycerate + NADP+  (cytosol)
   Genes: GRHPR
   Evidence: PMID 2689175, 4835376, 8120891, 9463747

30. MAR08781
   ATP + glycerate => 2-phospho-D-glycerate + ADP + H+  (cytosol) Closed in the default model.

31. MAR04587, EC 1.1.1.42
   H+ + NADPH + oxalosuccinate <=> isocitrate + NADP+  (peroxisome)
   Genes: IDH1 or IDH2
   Evidence: PMID 10521434, 16489927, 9866202

32. MAR04589, EC 4.2.1.3
   cis-aconitate + H2O => isocitrate  (mitochondria)
   Genes: ACO2 or ACO1
   Evidence: PMID 15263083, 16511074 Closed in the default model.

33. MAR07706, EC 1.1.3.15
   glycolate + O2 => glyoxalate + H2O2  (peroxisome)
   Genes: HAO1 or HAO2 Closed in the default model.

34. MAR07704, EC 1.1.3.15
   glyoxalate + H2O + O2 => H+ + H2O2 + oxalate  (peroxisome)
   Genes: HAO1 or HAO2 Closed in the default model.

35. MAR08743, EC 1.3.5.1
   FADH2 + fumarate => FAD + succinate  (mitochondria)
   Genes: SDHA and SDHB and SDHC and SDHD Closed in the default model.

36. MAR08772, EC 2.7.1.3
   ATP + D-xylulose => ADP + D-xylulose-1-phosphate + H+  (cytosol)
   Genes: KHK

37. MAR08773, EC 4.1.2.13
   D-xylulose-1-phosphate <=> DHAP + glycolaldehyde  (cytosol)
   Genes: ALDOC or ALDOB or ALDOA or LOC112694756

38. MAR08775, EC 1.2.1.4, 1.2.1.5
   glycolaldehyde + H2O + NAD+ => glycolate + 2 H+ + NADH  (cytosol)
   Genes: ALDH3B1 or ALDH3A2 or ALDH3A1 or ALDH3B2 or ALDH9A1 or ALDH7A1 or ALDH1A3

39. MAR08774
   H+ + hydroxypyruvate => CO2 + glycolaldehyde  (cytosol) Closed in the default model.

40. MAR08777
   H+ + hydroxypyruvate => CO2 + glycolaldehyde  (mitochondria) Closed in the default model.

41. MAR08778, EC 1.2.1.3
   glycolaldehyde + H2O + NAD+ => glycolate + 2 H+ + NADH  (mitochondria)
   Genes: ALDH3A2 or ALDH2 or ALDH1B1 or ALDH9A1 or ALDH7A1 Closed in the default model.

42. MAR08779
   glyoxalate + H+ + NADPH => glycolate + NADP+  (mitochondria)
   Genes: GRHPR

43. MAR08780, EC 1.1.1.27
   glyoxalate + H2O + NAD+ => 2 H+ + NADH + oxalate  (cytosol)
   Genes: LDHB or UEVLD or LDHC or LDHAL6A or LDHD or LDHAL6B

44. MAR08782, EC 1.1.1.79, 1.1.1.81
   H+ + hydroxypyruvate + NADH => glycerate + NAD+  (cytosol)
   Genes: GRHPR

45. Hydroxypyruvate Reductase (NADH), EC 1.1.1.27
   3 H+ + 2 hydroxypyruvate + NADH => NAD+ + 2 (S)-Glycerate  (cytosol)
   Genes: (LDHB and LDHA) or LDHB or LDHA or LDHC or LDHAL6A or LDHD or LDHAL6B
   Evidence: PMID 14635115, 5635456

46. Malate Dehydrogenase, Peroxisomal
   NAD+ + malate <=> H+ + NADH + OAA  (peroxisome)
   Evidence: PMID 17173541

47. Citrate Lyase, EC 4.1.3.6
   citrate => acetate + OAA  (cytosol)
   Genes: CLYBL
   Evidence: PMID 11741334 Closed in the default model.